S-adenosyl-L-methionine salvage I in an organism or community that the file does not name
Subsystem of BY (cumbof/muODE), a genome-scale metabolic model of an organism or community that the file does not name. It holds 4 reactions and 2 genes.

1. 5-Methyltetrahydropteroyltri-L-glutamate:L-homocysteine S-methyltransferase (rxn03052_c0), EC 2.1.1.14
   Homocysteine + 5-Methyltetrahydropteroyltri-L-glutamate => L-Methionine + Tetrahydropteroyltri-L-glutamate  (cytosol)

2. ATP:L-methionine S-adenosyltransferase (rxn00126_c0), EC 2.5.1.6
   H2O + ATP + L-Methionine => PPi + Phosphate + H+ + S-Adenosyl-L-methionine  (cytosol)
   Genes: CM170637_1_1214

3. 5-methyltetrahydropteroyltri-L-glutamate:L-selenohomocysteine Se-methyltransferase (rxn16206_c0), EC 2.1.1.13
   5-Methyltetrahydropteroyltri-L-glutamate + Selenohomocysteine <=> Tetrahydropteroyltri-L-glutamate + Selenomethionine  (cytosol)
   Genes: CM170637_1_4559

4. ATP:L-selenomethione S-adenosyltransferase (rxn03264_c0), EC 2.5.1.6
   H2O + ATP + Selenomethionine => PPi + Phosphate + H+ + Se-Adenosylselenomethionine  (cytosol)
   Genes: CM170637_1_1214

Genes: CM170637_1_1214, CM170637_1_4559